One subsystem of Path2Models BMID000000142462, a genome-scale metabolic model of Methanomethylovorans hollandica (strain DSM 15978 / NBRC 107637 / DMS1): 1 reaction and 1 gene.
The model assigns no subsystems; reactions are grouped by the KEGG pathway of their KEGG reaction, so a group may be only a fragment of its pathway. Arrows are two-way because the pipeline did not curate directions.

reaction | equation | compartment | EC | gene rule | PMID
Acetyl-CoA:acetyl-CoA C-acetyltransferase | CoA + acetoacetyl-CoA(4-) <=> 2 acetyl-CoA(4-) | intracellular | 2.3.1.16, 2.3.1.9 | METHO_RS11400 | -

Subsystem: Benzoate degradation